One subsystem of Lactobacillus crispatus strain VMC3 (Tjmoutinho/Lactobacillus), a genome-scale metabolic model of Lactobacillus crispatus: 5 reactions and 2 genes.
The model file names no subsystems; reactions are grouped by the subsystem or pathway that their identifiers have in BiGG, VMH, KEGG or MetaCyc, so a group may be only a fragment of its pathway.

1. 5-Hydroxykynurenamine decarboxy-lyase, EC 4.1.1.28
   CO2 + 5-Hydroxykynurenamine <=> H+ + 5-Hydroxykynurenine  (cytosol)
   Genes: 47770_._28_._peg_._2141

2. L-Tryptophan decarboxy-lyase, EC 4.1.1.105, 4.1.1.28
   L-Tryptophan + H+ => CO2 + Tryptamine  (cytosol)
   Genes: 47770_._28_._peg_._2141

3. rxn03366, EC 1.2.1.-
   H2O + NADP + 5-(2'-Formylethyl)-4,6-dihydroxypicolinate <=> NADPH + 2 H+ + 5-(2'-Carboxyethyl)-4,6-dihydroxypicolinate  (cytosol)
   Genes: 47770_._28_._peg_._2208

4. rxn03365, EC 1.2.1.-
   H2O + NAD + 5-(2'-Formylethyl)-4,6-dihydroxypicolinate <=> NADH + 2 H+ + 5-(2'-Carboxyethyl)-4,6-dihydroxypicolinate  (cytosol)
   Genes: 47770_._28_._peg_._2208

5. 5-Hydroxy-L-tryptophan decarboxy-lyase, EC 4.1.1.28
   H+ + 5-Hydroxy-L-tryptophan <=> CO2 + Serotonin  (cytosol)
   Genes: 47770_._28_._peg_._2141

Genes: 47770_._28_._peg_._2141, 47770_._28_._peg_._2208

Subsystem: Tryptophan metabolism